One subsystem of AGORA2 Cutibacterium acnes 266, a genome-scale metabolic model of Cutibacterium acnes 266, version 2.01: 17 reactions and 20 genes.

reaction | equation | compartment | EC | gene rule | PMID
3-Sulfinoalanine:NAD+ Oxidoreductase | 3-Sulfino-L-alanine + H2O + NAD+ ⇌ 3-Sulfinopyruvate + NADH + Ammonium | cytosol | - | PAZ_RS11300 | -
homoserine O-trans-acetylase | Acetyl-CoA + L-homoserine ⇌ O-Acetyl-L-homoserine + CoA | cytosol | 2.3.1.31 | 909952.3.1267.peg | -
3-Mercaptolactate:NAD+ Oxidoreductase | 3-Mercaptolactate + NAD+ ⇌ H+ + 3-mercaptopyruvate + NADH | cytosol | 1.1.1.27 | WP_002515491.1 or PAZ_RS04425 or PAZ_RS09685 or PAZ_RS00065 | -
3-Mercaptopyruvate:Cyanide Sulfurtransferase | 3-mercaptopyruvate + Sulfite → Pyruvate + thiosulfate(2-) | cytosol | 2.8.1.2 | PAZ_RS07045 | -
cysteine synthase (Thiosulfate) | O-Acetyl-L-serine + Reduced thioredoxin + thiosulfate(2-) ⇌ Acetate + L-cysteine + H+ + Sulfite + Oxidized thioredoxin | cytosol | 2.5.1.47 | PAZ_RS04795 | -
Cysteine Desulfhydrase | L-cysteine + H2O → Hydrogen sulfide + Ammonium + Pyruvate | cytosol | 4.4.1.1 | WP_002519144.1 | -
cysteine synthase | O-Acetyl-L-serine + Hydrogen sulfide → Acetate + L-cysteine + H+ | cytosol | 2.5.1.47 | 909952.3.1004_5.peg | -
L-methionine-S-oxide reductase, reversible | L-Methionine Sulfoxide + Reduced thioredoxin ⇌ H2O + L-methionine + Oxidized thioredoxin | cytosol | 1.8.4.13, 1.8.4.14 | PAZ_RS02850 | -
Methionine Adenosyltransferase | ATP + H2O + L-methionine → S-Adenosyl-L-methionine + phosphate + Diphosphate | cytosol | 2.5.1.6 | PAZ_RS05950 | -
S-adenosyl-L-methionine:myricetin O-methyltransferase | S-Adenosyl-L-methionine + 3-O-Methylmyricetin ⇌ S-Adenosyl-L-homocysteine + H+ + 3,5-O-Dimethylmyricetin | cytosol | - | WP_002515421.1 | -
S-adenosylhomocysteine nucleosidase reversible | S-Adenosyl-L-homocysteine + H2O ⇌ Adenine + S-Ribosyl-L-homocysteine | cytosol | 3.2.2.9 | (PAZ_RS05445 or WP_002518978.1) and PAZ_RS05445 | -
S-ribosylhomocysteine cleavage enzyme | S-Ribosyl-L-homocysteine → 4,5-dihydroxy-2,3-pentanedione + L-homocysteine | cytosol | 4.4.1.21 | PAZ_RS11945 or PAZ_RS02260 or WP_002550628.1 | -
Cystathionine Beta-Synthase | L-homocysteine + L-serine → L-cystathionine + H2O | cytosol | 4.2.1.22 | 909952.3.1004_5.peg | -
S-adenosyl-L-methionine:S-adenosyl-L-methionine 3-amino-3-carboxypropyltransferase | 3 S-Adenosyl-L-methionine ⇌ 3 5-Methylthioadenosine + 4 H+ + Nicotianamine | cytosol | - | PAZ_RS04795 | -
3-Mercaptopyruvate Sulfurtransferase | hydrogen cyanide + 3-mercaptopyruvate → H+ + Pyruvate + thiocyanate | cytosol | 2.8.1.2 | PAZ_RS07045 | -
Serine acetyltransferase (EC 2.3.1.30) | Acetyl-CoA + L-serine → O-Acetyl-L-serine + CoA | cytosol | 2.3.1.30 | 909952.3.1829_1.peg | -
L-Serine Ammonia-Lyase Ec:4.3.1.17 | L-serine → Ammonium + Pyruvate | cytosol | 4.3.1.17 | PAZ_RS02000 and PAZ_RS02000 | -

Subsystem: Methionine and cysteine metabolism